One subsystem of Mada85 (Talon-Jost/SynCom), a genome-scale metabolic model of an organism or community that the file does not name: 3 reactions and 2 genes.

- ATP + L-Glutamate + L-Cysteine => Phosphate + H+ + ADP + gamma-Glutamylcysteine in the cytosol. L-Glutamate:L-cysteine gamma-ligase (ADP-forming) (EC 6.3.2.2), encoded by gnl_DSMZ_unitig_0_quiver_consensus_593609_592488.
- H+ + S-Adenosyl-homocysteine + Hercynine => S-Adenosyl-L-methionine + Nalpha,Nalpha-Dimethyl-L-histidine in the cytosol. S-Adenosyl-L-methionine:Nalpha,Nalpha-dimethyl-L-histidine Nalpha-methyltransferase (EC 2.1.1.44), encoded by gnl_DSMZ_unitig_0_quiver_consensus_183510_184418.
- 3 S-Adenosyl-L-methionine + L-Histidine <=> 3 H+ + 3 S-Adenosyl-homocysteine + Hercynine in the cytosol. S-adenosyl-L-methionine:L-histidine Nalpha-methyltransferase (EC 2.1.1.44), encoded by gnl_DSMZ_unitig_0_quiver_consensus_183510_184418.

Subsystem: ergothioneine biosynthesis I (bacteria)